Anthocyanin biosynthesis in Lactobacillus delbrueckii subsp. bulgaricus
Subsystem of Lactobacillus delbrueckii subsp. bulgaricus strain Lb1-WT (Tjmoutinho/Lactobacillus), a genome-scale metabolic model of Lactobacillus delbrueckii subsp. bulgaricus. It holds 6 reactions and 1 gene.
The model file names no subsystems; reactions are grouped by the subsystem or pathway that their identifiers have in BiGG, VMH, KEGG or MetaCyc, so a group may be only a fragment of its pathway.

1. hydroxycinnamoyl-CoA:anthocyanidin 3,5-diglucoside 5-O-glucoside-6'''-O-hydroxycinnamoyltransferase, EC 2.3.1.153
   4-Coumaroyl-CoA + Pelargonin <-> CoA + Pelargonidin 3-O-beta-D-glucoside 5-O-(6-coumaroyl-beta-D-glucoside)  (cytosol)
   Genes: 1585_._17_._peg_._1427

2. hydroxycinnamoyl-CoA:anthocyanidin 3,5-diglucoside 5-O-glucoside-6'''-O-hydroxycinnamoyltransferase, EC 2.3.1.153
   Caffeoyl-CoA + Cyanin <-> CoA + Cyanidin 3-glucoside 5-caffeoylglucoside  (cytosol)
   Genes: 1585_._17_._peg_._1427

3. hydroxycinnamoyl-CoA:anthocyanidin 3,5-diglucoside 5-O-glucoside-6'''-O-hydroxycinnamoyltransferase, EC 2.3.1.153
   Caffeoyl-CoA + Delphin <-> CoA + Delphinidin 3-glucoside 5-caffoyl-glucoside  (cytosol)
   Genes: 1585_._17_._peg_._1427

4. hydroxycinnamoyl-CoA:anthocyanidin 3,5-diglucoside 5-O-glucoside-6'''-O-hydroxycinnamoyltransferase, EC 2.3.1.153
   4-Coumaroyl-CoA + Delphin <-> CoA + Delphinidin 3-O-beta-D-glucoside 5-O-(6-coumaroyl-beta-D-glucoside)  (cytosol)
   Genes: 1585_._17_._peg_._1427

5. hydroxycinnamoyl-CoA:anthocyanidin 3,5-diglucoside 5-O-glucoside-6'''-O-hydroxycinnamoyltransferase, EC 2.3.1.153
   Caffeoyl-CoA + Pelargonin <-> CoA + Pelargonidin 3-glucoside 5-caffeoylglucoside  (cytosol)
   Genes: 1585_._17_._peg_._1427

6. hydroxycinnamoyl-CoA:anthocyanidin 3,5-diglucoside 5-O-glucoside-6'''-O-hydroxycinnamoyltransferase, EC 2.3.1.153
   4-Coumaroyl-CoA + Cyanin <-> CoA + Cyanidin 3-O-beta-D-glucoside 5-O-(6-coumaroyl-beta-D-glucoside)  (cytosol)
   Genes: 1585_._17_._peg_._1427